A KEGG organism pathway
Organism: Streptococcus sp. KHUD_010 (Prokaryotes > Bacteria > Bacilli > Streptococcus)
Derived from the reference map by orthology, which does not show that the pathway is active here.
Only part of this genome's gene assignments is listed here.

Reactions:
  L-Glutamine => Carbamoyl phosphate. 2 ATP + L-Glutamine + HCO3- + H2O <=> 2 ADP + Orthophosphate + L-Glutamate + Carbamoyl phosphate (R00575, EC 6.3.5.5). Catalysed by carbamoyl-phosphate synthase large subunit: carB (ABKA15_03870).
  Orotate + 5-Phospho-alpha-D-ribose 1-diphosphate <=> Orotidine 5'-phosphate. Orotidine 5'-phosphate + Diphosphate <=> Orotate + 5-Phospho-alpha-D-ribose 1-diphosphate (R01870, EC 2.4.2.10). Catalysed by orotate phosphoribosyltransferase: pyrE (ABKA15_04805).
  dTMP => dTDP. ATP + dTMP <=> ADP + dTDP (R02094, EC 2.7.4.9). Catalysed by dTMP kinase: tmk (ABKA15_06950).
  UMP <=> UDP. ATP + UMP <=> ADP + UDP (R00158, EC 2.7.4.22). Catalysed by uridylate kinase: pyrH (ABKA15_06505).
  Uracil => UMP. UMP + Diphosphate <=> Uracil + 5-Phospho-alpha-D-ribose 1-diphosphate (R00966, EC 2.4.2.9). Catalysed by uracil phosphoribosyltransferase: upp (ABKA15_07000); pyrimidine operon attenuation protein / uracil phosphoribosyltransferase: pyrR (ABKA15_03850).
  dUMP => dUDP. ATP + dUMP <=> ADP + dUDP (R02098, EC 2.7.4.9). Catalysed by dTMP kinase: tmk.
  UTP => dUTP. UTP + Formate <=> dUTP + CO2 + H2O (R11635, EC 1.1.98.6). Catalysed by ribonucleoside-triphosphate reductase (formate): nrdD (ABKA15_00575).
  CTP => dCTP. CTP + Formate <=> dCTP + CO2 + H2O (R11636, EC 1.1.98.6). Catalysed by ribonucleoside-triphosphate reductase (formate): nrdD.

This pathway is Pyrimidine metabolism - Streptococcus sp. KHUD_010.
KEGG pathway stkh00240
Class: Metabolism > Nucleotide metabolism
